Ascorbate and aldarate metabolism in Bacillus cereus VD169
Subsystem of AGORA2 Bacillus cereus VD169, a genome-scale metabolic model of Bacillus cereus VD169, version 2.01. It holds 5 reactions and 9 genes.

- D-Galactarate → 5-Dehydro-4-deoxy-D-glucarate + H2O in the cytosol. galactarate dehydratase (EC 4.2.1.42), encoded by WP_000689433.1 or WP_001024160.1 or IKA_RS05600 or IKA_RS01965 or IKA_RS11740.
- 5-Dehydro-4-deoxy-D-glucarate + H+ → 2,5-Dioxopentanoate + CO2 + H2O in the cytosol. 5-Dehydro-4-deoxy-D-glucarate hydro-lyase (decarboxylating), irreversible, encoded by WP_000168659.1 or WP_000934347.1.
- L-ascorbate + H+ ⇌ L-xylo-Hexulonolactone in the cytosol. L-gulono-1,4-lactone oxidase (EC 1.1.3.8), encoded by IKA_RS02905.
- L-gulono-1,4-lactone + O2 → Hydrogen peroxide + L-xylo-Hexulonolactone in the cytosol. L-gulono-1,4-lactone oxidase (EC 1.1.3.8), encoded by IKA_RS02905.
- L-gulono-1,4-lactone + H2O ⇌ L-gulonate + H+ in the cytosol. L-Gulono-1,4-lactone lactonohydrolase, encoded by WP_001254071.1.